SRR9220123.asm1 (Gibbons-Lab/2021_microbiome_course_data): PEP-dependent transporter
Organism: an organism or community that the file does not name
5 reactions and 12 genes.
The model file names no subsystems; reactions are grouped by the subsystem or pathway that their identifiers have in BiGG, VMH, KEGG or MetaCyc, so a group may be only a fragment of its pathway.

- Cellobiose [extracellular space] + 2 H+ [cytosol] + Phosphoenolpyruvate [cytosol] → Cellobiose 6 phosphate C12H21O14P [cytosol] + Pyruvate [cytosol]. CELLBpts_2, encoded by k141_182_60 or (k141_182_59 and k141_182_60) or (k141_182_59 and k141_182_60 and k141_182_61).
- Diacetylchitobiose [extracellular space] + Phosphoenolpyruvate [cytosol] → Diacetylchitobiose-6-phosphate [cytosol] + Pyruvate [cytosol]. DACHpts, encoded by k141_182_60 and k141_182_61.
- Alpha D-glucose [extracellular space] + Phosphoenolpyruvate [cytosol] → Alpha-D-glucose 6 phosphate [cytosol] + Pyruvate [cytosol]. GLCADpts, encoded by k141_24_33 or k141_75_40 or (k141_24_33 and k141_81_18) or (k141_81_18 and k141_99_46).
- Phosphoenolpyruvate [cytosol] + D-Sorbitol [extracellular space] → Pyruvate [cytosol] + D-Sorbitol 6-phosphate [cytosol]. D-sorbitol transport via PEP:Pyr PTS, encoded by k141_81_17 or (k141_241_41 and k141_241_42) or (k141_241_40 and k141_241_41 and k141_241_42). MetaNetX MNXR104290.
- Phosphoenolpyruvate [cytosol] + Tagatose [extracellular space] → Pyruvate [cytosol] + D-Tagatose 6-phosphate [cytosol]. TGTpts, encoded by k141_109_69.

Genes: k141_182_60, k141_182_59, k141_182_61, k141_24_33, k141_75_40, k141_81_18, k141_99_46, k141_81_17, k141_241_41, k141_241_42, k141_241_40, k141_109_69